sma_target_model_sco (kaist-sbml/gem): Nitrogen Metabolism
Organism: an organism or community that the file does not name
5 reactions and 19 genes.

- H2O + Allantoin => Allantoate + H+ in the cytoplasm. allantoinase (EC 3.5.2.5), encoded by SAP1_RS10545 or SAP1_RS10310 or SAP1_RS35375.
- Allantoate + H2O => Urea + (-)-Ureidoglycolate in the cytoplasm. allantoicase, encoded by SAP1_RS10540.
- NADH + 2 O2 + 2 Nitric oxide => 2 Nitrate + H+ + NAD+ in the cytoplasm. nitric oxide dioxygenase (EC 1.14.12.17), encoded by SAP1_RS30755.
- Nitrate [cytoplasm] + 2 H+ [cytoplasm] + Menaquinol 9 [cytoplasm] => 2 H+ [extracellular] + H2O [cytoplasm] + Menaquinone 9 [cytoplasm] + Nitrite [cytoplasm]. Nitrate reductase (menaquinol-9), encoded by (SCO0216 and SCO0217 and SCO0218 and SCO0219) or (SCO4947 and SCO4948 and SCO4949 and SCO4950) or (SCO6532 and SCO6533 and SCO6534 and SCO6535) or SAP1_RS09705 or SAP1_RS12220.
- 2 O2 + 2 Nitric oxide + NADPH => NADP+ + 2 Nitrate + H+ in the cytoplasm. nitric oxide dioxygenase (EC 1.14.12.17), encoded by SAP1_RS30755.